One subsystem of AGORA2 Blautia wexlerae AGR2146, a genome-scale metabolic model of Blautia wexlerae AGR2146, version 2.01: 7 reactions and 4 genes.

1. Erythrose 4-phosphate dehydrogenase, EC 1.2.1.72
   D-Erythrose 4-phosphate + H2O + NAD+ <=> 4-Phospho-D-erythronate + 2 H+ + NADH  (cytosol)
   Genes: G599_RS0102425
   MetaNetX MNXR1822

2. Pyridoxine biosynthesis glutamine amidotransferase, EC 2.4.2.-
   Glyceraldehyde 3-phosphate + L-glutamine + D-ribulose 5-phosphate(2-) => L-glutamate + 3 H2O + H+ + phosphate + Pyridoxal 5-phosphate  (cytosol)
   MetaNetX MNXR79873

3. O-Phospho-4-hydroxy-L-threonine:2-oxoglutarate aminotransferase, EC 2.6.1.52
   L-glutamate + 2-Oxo-3-hydroxy-4-phosphobutanoate <=> 2-Oxoglutarate + O-Phospho-4-hydroxy-L-threonine  (cytosol)
   Genes: G599_RS0105610
   MetaNetX MNXR32039

4. 4-Hydroxy-L-threonine synthase, EC 4.2.3.1
   H2O + O-Phospho-4-hydroxy-L-threonine => 4-Hydroxy-L-threonine + phosphate  (cytosol)
   Genes: G599_RS0107240
   MetaNetX MNXR239

5. Pyridoxamine Kinase, EC 2.7.1.35
   ATP + Pyridoxamine => ADP + H+ + Pyridoxamine 5-phosphate  (cytosol)
   Genes: G599_RS0103645
   Rhea 25107; KEGG R02493; MetaNetX MNXR103357

6. Pyridoxal Kinase, EC 2.7.1.35
   ATP + Pyridoxal => ADP + H+ + Pyridoxal 5-phosphate  (cytosol)
   Genes: G599_RS0103645
   Rhea 10227; KEGG R00174; MetaNetX MNXR103361

7. Pyridoxine Kinase, EC 2.7.1.35
   ATP + Pyridoxine => ADP + H+ + Pyridoxine 5-phosphate  (cytosol)
   Genes: G599_RS0103645
   Rhea 25111; KEGG R01909; MetaNetX MNXR103362

Genes: G599_RS0107240, G599_RS0102425, G599_RS0105610, G599_RS0103645

Subsystem: Vitamin B6 metabolism